# Cardiolipin Biosynthesis CL(15:0/16:1(9Z)/18:2(9Z,12Z)/20:4(8Z,11Z,14Z,17Z)) (SMP0097907, PW098930)

Organism: Drosophila melanogaster
Category: Metabolite Pathway / Metabolic

## Description
Cardiolipin (CL) is an important component of the inner mitochondrial membrane where it constitutes about 20% of the total lipid composition. It is essential for the optimal function of numerous enzymes that are involved in mitochondrial energy metabolism (Wikipedia). Cardiolipin biosynthesis occurs mainly in the mitochondria, but there also exists an alternative synthesis route for CDP-diacylglycerol that takes place in the endoplasmic reticulum. This second route may supplement this pathway. All membrane-localized enzymes are coloured dark green in the image. First, dihydroxyacetone phosphate (or glycerone phosphate) from glycolysis is used by the cytosolic enzyme glycerol-3-phosphate dehydrogenase [NAD(+)] to synthesize sn-glycerol 3-phosphate. Second, the mitochondrial outer membrane enzyme glycerol-3-phosphate acyltransferase esterifies an acyl-group to the sn-1 position of sn-glycerol 3-phosphate to form 1-acyl-sn-glycerol 3-phosphate (lysophosphatidic acid or LPA). Third, the enzyme 1-acyl-sn-glycerol-3-phosphate acyltransferase converts LPA into phosphatidic acid (PA or 1,2-diacyl-sn-glycerol 3-phosphate) by esterifying an acyl-group to the sn-2 position of the glycerol backbone. PA is then transferred to the inner mitochondrial membrane to continue cardiolipin synthesis. Fourth, magnesium-dependent phosphatidate cytidylyltransferase catalyzes the conversion of PA into CDP-diacylglycerol. Fifth, CDP-diacylglycerol--glycerol-3-phosphate 3-phosphatidyltransferase synthesizes phosphatidylglycerophosphate (PGP). Sixth, phosphatidylglycerophosphatase and protein-tyrosine phosphatase dephosphorylates PGP to form phosphatidylglycerol (PG). Last, cardiolipin synthase catalyzes the synthesis of cardiolipin by transferring a phosphatidyl group from a second CDP-diacylglycerol to PG. It requires a divalent metal cation cofactor.

## Proteins
Phosphatidate cytidylyltransferase (CdsA-RA, B6IDT4); BcDNA.GH07066 (mino, Q9Y137); 1-acyl-sn-glycerol-3-phosphate acyltransferase (Agpat1, Q9VYJ4); Glycerol-3-phosphate dehydrogenase [NAD(+)], cytoplasmic (Gpdh, Q9VML0); CDP-diacylglycerol--glycerol-3-phosphate 3-phosphatidyltransferase (PL D, Q9VE36); Phosphatidylglycerophosphatase and protein-tyrosine phosphatase 1 (PTPMT1, Q9VCI6); Probable cardiolipin synthase (CMP-forming) (CLS, Q9VBN4)

## Metabolites
CDP-DG(15:0/16:1(9Z)); CDP-DG(18:2(9Z,12Z)/20:4(8Z,11Z,14Z,17Z)); CL(15:0/16:1(9Z)/18:2(9Z,12Z)/20:4(8Z,11Z,14Z,17Z)); Coenzyme A; Cytidine monophosphate; Cytidine triphosphate; Dihydroxyacetone phosphate; Glycerol 3-phosphate; Hydrogen Ion; LPA(15:0/0:0); NAD; NADH; PA(15:0/16:1(9Z)); PG(15:0/16:1(9Z)); PGP(15:0/16:1(9Z)); Palmitoleyl-CoA; Pentadecanoyl-CoA; Phosphate; Pyrophosphate; Water

## Reactions and transport
1. NADH + Dihydroxyacetone phosphate + Hydrogen Ion => NAD + Glycerol 3-phosphate; catalysed by Glycerol-3-phosphate dehydrogenase [NAD(+)], cytoplasmic (Gpdh)
2. Pentadecanoyl-CoA + Glycerol 3-phosphate => Coenzyme A + LPA(15:0/0:0); catalysed by BcDNA.GH07066 (mino)
3. LPA(15:0/0:0) + Palmitoleyl-CoA => Coenzyme A + PA(15:0/16:1(9Z)); catalysed by 1-acyl-sn-glycerol-3-phosphate acyltransferase (Agpat1)
4. Transport: PA(15:0/16:1(9Z)) [Mitochondrial Outer Membrane] => PA(15:0/16:1(9Z)) [Mitochondrial Inner Membrane]
5. Cytidine triphosphate + PA(15:0/16:1(9Z)) => CDP-DG(15:0/16:1(9Z)) + Pyrophosphate; catalysed by Phosphatidate cytidylyltransferase (CdsA-RA); EC 2.7.7.41
6. CDP-DG(15:0/16:1(9Z)) + Glycerol 3-phosphate => Cytidine monophosphate + PGP(15:0/16:1(9Z)); catalysed by CDP-diacylglycerol--glycerol-3-phosphate 3-phosphatidyltransferase (PL D); EC 2.7.8.5
7. Water + PGP(15:0/16:1(9Z)) => PG(15:0/16:1(9Z)) + Phosphate; catalysed by Phosphatidylglycerophosphatase and protein-tyrosine phosphatase 1 (PTPMT1)
8. CDP-DG(18:2(9Z,12Z)/20:4(8Z,11Z,14Z,17Z)) + PG(15:0/16:1(9Z)) => Cytidine monophosphate + CL(15:0/16:1(9Z)/18:2(9Z,12Z)/20:4(8Z,11Z,14Z,17Z)); catalysed by Probable cardiolipin synthase (CMP-forming) (CLS)

## Linked pathways
Glycolysis via Dihydroxyacetone phosphate

## References
PMID 21676256, PMID 22409430, PMID 21985965, PMID 10731132, PMID 12537568, PMID 12537572